thiamine formation from pyrithiamine and oxythiamine (yeast) in Lactiplantibacillus plantarum WCFS1
Subsystem of LPL_RA7 (Devlin-Moyer/macaw), a genome-scale metabolic model of Lactiplantibacillus plantarum WCFS1. It holds 4 reactions and 3 genes.

- ATP + 4-amino-2-methyl-5-pyrimidinemethanol -> ADP + 4-amino-2-methyl-5-(phosphooxymethyl)pyrimidine + H+ in the system. HMP kinase;hydroxymethylpyrimidine kinase;4-amino-2-methyl-5-hydroxymethylpyrimidine kinase;hydroxymethylpyrimidine (HMP) kinase (EC 2.7.1.49), encoded by lp_0114.
- 4-amino-2-methyl-5-(phosphooxymethyl)pyrimidine + ATP -> ADP + 4-amino-2-methyl-5-(diphosphomethyl)pyrimidine in the system. HMP-P kinase;hydroxymethylpyrimidine phosphate (HMP-P) kinase;4-amino-2-methyl-5-hydroxymethylpyrimidine phosphate kinase;4-amino-2-methyl-5-phosphomethylpyrimidine kinase (EC 2.7.4.7), encoded by lp_0114.
- 4-amino-2-methyl-5-(diphosphomethyl)pyrimidine + H+ + 4-methyl-5-(2-phosphooxyethyl)thiazole -> diphosphate + thiamine phosphate in the system. thiamine phosphate synthase;thiamine monophosphate pyrophosphorylase;TMP diphosphorylase;thiamine-phosphate diphosphorylase (EC 2.5.1.3), encoded by lp_0114 or lp_0115.
- ATP + 5-(2-hydroxyethyl)-4-methylthiazole -> ADP + H+ + 4-methyl-5-(2-phosphooxyethyl)thiazole in the system. hydroxyethylthiazole kinase (EC 2.7.1.50), encoded by lp_0113.